Pathway: Microbial metabolism in diverse environments - Erythrobacter mangrovi (part 2 of 2)
KEGG pathway emv01120
Organism: Erythrobacter mangrovi (Prokaryotes > Bacteria > Alphaproteobacteria > Erythrobacter)
The steps and any description are KEGG's general ones. This genome's genes are matched to them by orthology.
Only part of this genome's gene assignments is listed here.

## Further reactions
* L-Glutamate <=> L-Glutamine. 2 L-Glutamate + NADP+ <=> L-Glutamine + 2-Oxoglutarate + NADPH + H+ (R00114, EC 1.4.1.13). Catalysed by glutamate synthase (NADPH) large chain: gltB; glutamate synthase (NADPH) small chain: HQR01_04930.
* L-Glutamate <=> 2-Oxoglutarate. L-Glutamate + NAD+ + H2O <=> 2-Oxoglutarate + Ammonia + NADH + H+ (R00243, EC 1.4.1.2). Catalysed by glutamate dehydrogenase: HQR01_05155.
* 2-Oxoglutarate <=> Succinyl-CoA. 2-Oxoglutarate + CoA + NAD+ <=> Succinyl-CoA + CO2 + NADH + H+ (R08549, EC 1.2.1.105). Catalysed by 2-oxoglutarate dehydrogenase E1 component: HQR01_11350; dihydrolipoyl dehydrogenase: lpdA; 2-oxoglutarate dehydrogenase E2 component (dihydrolipoamide succinyltransferase): odhB (HQR01_11355).
* L-Glutamate <=> L-Glutamyl-tRNA(Glu). tRNA(Glu) + L-Glutamate + ATP <=> L-Glutamyl-tRNA(Glu) + Diphosphate + AMP (R05578, EC 6.1.1.17). Catalysed by glutamyl-tRNA synthetase: HQR01_09880, HQR01_13210.
* (S)-4-Amino-5-oxopentanoate <=> 5-Aminolevulinate. 5-Aminolevulinate <=> (S)-4-Amino-5-oxopentanoate (R02272, EC 5.4.3.8). Catalysed by glutamate-1-semialdehyde 2,1-aminomutase: HQR01_08185.
* 5-Aminolevulinate <=> Porphobilinogen. 2 5-Aminolevulinate <=> Porphobilinogen + 2 H2O (R00036, EC 4.2.1.24). Catalysed by porphobilinogen synthase: hemB (HQR01_05805).
* Porphobilinogen <=> Hydroxymethylbilane. 4 Porphobilinogen + H2O <=> Hydroxymethylbilane + 4 Ammonia (R00084, EC 2.5.1.61). Catalysed by hydroxymethylbilane synthase: hemC (HQR01_14420).
* Hydroxymethylbilane <=> Uroporphyrinogen III. Hydroxymethylbilane <=> Uroporphyrinogen III + H2O (R03165, EC 4.2.1.75). Catalysed by uroporphyrinogen-III synthase: HQR01_14425.
* Uroporphyrinogen III <=> Precorrin 2. 2 S-Adenosyl-L-methionine + Uroporphyrinogen III <=> 2 S-Adenosyl-L-homocysteine + Precorrin 2 (R03194, EC 2.1.1.107). Catalysed by uroporphyrin-III C-methyltransferase / precorrin-2 dehydrogenase / sirohydrochlorin ferrochelatase: HQR01_01115; uroporphyrin-III C-methyltransferase: cobA (HQR01_01310), cobA (HQR01_12900).
* Precorrin 2 <=> Sirohydrochlorin. Precorrin 2 + NAD+ <=> Sirohydrochlorin + NADH + H+ (R03947, EC 1.3.1.76). Catalysed by uroporphyrin-III C-methyltransferase / precorrin-2 dehydrogenase / sirohydrochlorin ferrochelatase: HQR01_01115.
* Isocitrate <=> Glyoxylate. Isocitrate <=> Succinate + Glyoxylate (R00479, EC 4.1.3.1). Catalysed by isocitrate/methylisocitrate lyase: HQR01_08685.
* 3-Phospho-D-glycerate <=> 3-Phosphonooxypyruvate. 3-Phospho-D-glycerate + NAD+ <=> 3-Phosphonooxypyruvate + NADH + H+ (R01513, EC 1.1.1.95). Catalysed by D-3-phosphoglycerate dehydrogenase / 2-oxoglutarate reductase: HQR01_01190.
* D-Ribose 5-phosphate <=> 5-Phospho-alpha-D-ribose 1-diphosphate. ATP + D-Ribose 5-phosphate <=> AMP + 5-Phospho-alpha-D-ribose 1-diphosphate (R01049, EC 2.7.6.1). Catalysed by ribose-phosphate pyrophosphokinase: HQR01_06290, HQR01_15105.
* L-Serine <=> O-Acetyl-L-serine. L-Serine + Acetyl-CoA <=> O-Acetyl-L-serine + CoA (R00586, EC 2.3.1.30). Catalysed by serine O-acetyltransferase: HQR01_02475.
* Hydrogen sulfide + O-Acetyl-L-serine <=> Acetate + L-Cysteine. O-Acetyl-L-serine + Hydrogen sulfide <=> L-Cysteine + Acetate (R00897, EC 2.5.1.47). Catalysed by cysteine synthase: HQR01_01465, cysK (HQR01_09315), HQR01_13040, cysK (HQR01_13665).
* L-Serine <=> 5,10-Methylenetetrahydromethanopterin. L-Serine + 5,6,7,8-Tetrahydromethanopterin <=> 5,10-Methylenetetrahydromethanopterin + Glycine + H2O (R09099, EC 2.1.2.1). Catalysed by glycine hydroxymethyltransferase: HQR01_09050.
* 2-Phospho-D-glycerate <=> 3-Phospho-D-glycerate (R01518, EC 5.4.2.11). Catalysed by 2,3-bisphosphoglycerate-dependent phosphoglycerate mutase: gpmA (HQR01_06075).
* alpha-D-Glucose 6-phosphate <=> beta-D-Fructose 6-phosphate (R02740, EC 5.3.1.9). Catalysed by glucose-6-phosphate isomerase: pgi.
* 4-Maleylacetoacetate <=> 4-Fumarylacetoacetate (R03181, EC 5.2.1.2). Catalysed by maleylacetoacetate isomerase: maiA (HQR01_14370).
* 3,4-Dihydroxybenzoate <=> 3-Carboxy-cis,cis-muconate. 3,4-Dihydroxybenzoate + Oxygen <=> 3-Carboxy-cis,cis-muconate (R01631, EC 1.13.11.3). Catalysed by protocatechuate 3,4-dioxygenase, beta subunit: HQR01_03560.
* S-(Hydroxymethyl)glutathione <=> S-Formylglutathione. S-(Hydroxymethyl)glutathione + NAD+ <=> S-Formylglutathione + NADH + H+ (R06983, EC 1.1.1.284). Catalysed by S-(hydroxymethyl)glutathione dehydrogenase / alcohol dehydrogenase: HQR01_03435, HQR01_03945.
* S-Formylglutathione <=> Formate. S-Formylglutathione + H2O <=> Formate + Glutathione (R00527, EC 3.1.2.12). Catalysed by S-formylglutathione hydrolase: fghA (HQR01_03965).
* L-Aspartate 4-semialdehyde <=> (2S,4S)-4-Hydroxy-2,3,4,5-tetrahydrodipicolinate. L-Aspartate 4-semialdehyde + Pyruvate <=> (2S,4S)-4-Hydroxy-2,3,4,5-tetrahydrodipicolinate + H2O (R10147, EC 4.3.3.7). Catalysed by 4-hydroxy-tetrahydrodipicolinate synthase: HQR01_11110.
* 3-Hydroxypimeloyl-CoA <=> 3-Oxopimeloyl-CoA. 3-Hydroxypimeloyl-CoA + NAD+ <=> 3-Oxopimeloyl-CoA + NADH + H+ (R05305, EC 1.1.1.35). Catalysed by 3-hydroxyacyl-CoA dehydrogenase: HQR01_14445.
* Ammonia <=> L-Glutamine. ATP + L-Glutamate + Ammonia <=> ADP + Orthophosphate + L-Glutamine (R00253, EC 6.3.1.2). Catalysed by glutamine synthetase: glnA (HQR01_01535), HQR01_08175, HQR01_08190.
* Acrylic acid <=> Acrylamide. Acrylic acid + Ammonia <=> Acrylamide + H2O (R05551, EC 3.5.1.4). Catalysed by amidase: HQR01_02055, HQR01_10630, HQR01_11370.
* 3'-Phosphoadenylyl sulfate <=> Adenylyl sulfate. 3'-Phosphoadenylyl sulfate + H2O <=> Adenylyl sulfate + Orthophosphate (R00508, EC 3.1.3.7). Catalysed by 3'(2'), 5'-bisphosphate nucleotidase: HQR01_14480.
* O-Succinyl-L-homoserine + Hydrogen sulfide <=> L-Homocysteine + Succinate (R01288, EC 2.5.1.-). Catalysed by O-succinylhomoserine sulfhydrylase: HQR01_11645.
* Hydrogen sulfide <=> Polysulfide. n Hydrogen sulfide + n Quinone <=> Polysulfide + n Hydroquinone (R10152, EC 1.8.5.4). Catalysed by sulfide:quinone oxidoreductase: HQR01_07015.
* Methanethiol <=> Dimethyl sulfide. S-Adenosyl-L-methionine + Methanethiol <=> S-Adenosyl-L-homocysteine + Dimethyl sulfide (R11546, EC 2.1.1.334). Catalysed by methanethiol S-methyltransferase: HQR01_02510.
* Thiosulfate <=> Sulfite. Thiosulfate + Cyanide ion <=> Sulfite + Thiocyanate (R01931, EC 2.8.1.1). Catalysed by thiosulfate/3-mercaptopyruvate sulfurtransferase: HQR01_01325.
* D-Glucose 1-phosphate <=> UDP-glucose. UTP + D-Glucose 1-phosphate <=> Diphosphate + UDP-glucose (R00289, EC 2.7.7.9). Catalysed by UTP--glucose-1-phosphate uridylyltransferase: HQR01_05030.
* UDP-glucose <=> UDP-glucuronate. UDP-glucose + H2O + 2 NAD+ <=> UDP-glucuronate + 2 NADH + 2 H+ (R00286, EC 1.1.1.22). Catalysed by UDPglucose 6-dehydrogenase: HQR01_11075.
* O-Phospho-L-serine <=> L-Serine. O-Phospho-L-serine + H2O <=> L-Serine + Orthophosphate (R00582, EC 3.1.3.3). Catalysed by phosphoserine phosphatase: serB (HQR01_08910).
* Ethanol <=> Acetaldehyde. Ethanol + NAD+ <=> Acetaldehyde + NADH + H+ (R00754, EC 1.1.1.1). Catalysed by S-(hydroxymethyl)glutathione dehydrogenase / alcohol dehydrogenase: HQR01_03435, HQR01_03945; alcohol dehydrogenase, propanol-preferring: HQR01_08110.
* D-Fructose 1-phosphate <=> Glycerone phosphate. D-Fructose 1-phosphate <=> Glycerone phosphate + D-Glyceraldehyde (R02568, EC 4.1.2.13). Catalysed by fructose-bisphosphate aldolase, class I: HQR01_08625.
* beta-D-Glucose <=> beta-D-Glucose 6-phosphate. ATP + beta-D-Glucose <=> ADP + beta-D-Glucose 6-phosphate (R01600, EC 2.7.1.2). Catalysed by glucokinase: glk (HQR01_12095).
* alpha-D-Glucose <=> alpha-D-Glucose 6-phosphate. ATP + alpha-D-Glucose <=> ADP + alpha-D-Glucose 6-phosphate (R01786, EC 2.7.1.2). Catalysed by glucokinase: glk.
* Pyridoxamine <=> Pyridoxal. Pyridoxamine + H2O + Oxygen <=> Pyridoxal + Ammonia + Hydrogen peroxide (R01710, EC 1.4.3.5). Catalysed by pyridoxamine 5'-phosphate oxidase: pdxH (HQR01_05950).
* Pyridoxine <=> Pyridoxal. Pyridoxine + Oxygen <=> Pyridoxal + Hydrogen peroxide (R01711, EC 1.4.3.5). Catalysed by pyridoxamine 5'-phosphate oxidase: pdxH.
* L-Homoserine <=> O-Phospho-L-homoserine. ATP + L-Homoserine <=> ADP + O-Phospho-L-homoserine (R01771, EC 2.7.1.39). Catalysed by homoserine kinase type II: HQR01_01640.
* O-Phospho-L-homoserine <=> L-Threonine. O-Phospho-L-homoserine + H2O <=> L-Threonine + Orthophosphate (R01466, EC 4.2.3.1). Catalysed by threonine synthase: HQR01_00265.
* L-Threonine <=> Glycine. L-Threonine <=> Glycine + Acetaldehyde (R00751, EC 4.1.2.48). Catalysed by threonine aldolase: HQR01_06145.
* L-Homoserine <=> L-Aspartate 4-semialdehyde. L-Homoserine + NAD+ <=> L-Aspartate 4-semialdehyde + NADH + H+ (R01773, EC 1.1.1.3). Catalysed by homoserine dehydrogenase: HQR01_06275.
* L-Homoserine <=> L-Aspartate 4-semialdehyde. L-Homoserine + NADP+ <=> L-Aspartate 4-semialdehyde + NADPH + H+ (R01775, EC 1.1.1.3). Catalysed by homoserine dehydrogenase: HQR01_06275.
* L-Homoserine <=> O-Succinyl-L-homoserine. Succinyl-CoA + L-Homoserine <=> CoA + O-Succinyl-L-homoserine (R01777, EC 2.3.1.46). Catalysed by homoserine O-acetyltransferase/O-succinyltransferase: HQR01_03985.
* (4R,7R)-4-Isopropenyl-7-methyl-2-oxo-oxepanone <=> (3R)-6-Hydroxy-3-isopropenyl-heptanoate. (4R,7R)-4-Isopropenyl-7-methyl-2-oxo-oxepanone + H2O <=> (3R)-6-Hydroxy-3-isopropenyl-heptanoate (R06390, EC 3.1.1.83). Catalysed by epsilon-lactone hydrolase: HQR01_03500.
* epsilon-Caprolactone <=> 6-Hydroxyhexanoic acid. epsilon-Caprolactone + H2O <=> 6-Hydroxyhexanoic acid (R03751, EC 3.1.1.83). Catalysed by epsilon-lactone hydrolase: HQR01_03500.
* N-Succinyl-LL-2,6-diaminoheptanedioate <=> LL-2,6-Diaminoheptanedioate. N-Succinyl-LL-2,6-diaminoheptanedioate + H2O <=> Succinate + LL-2,6-Diaminoheptanedioate (R02734, EC 3.5.1.18). Catalysed by succinyl-diaminopimelate desuccinylase: dapE (HQR01_14020).
* LL-2,6-Diaminoheptanedioate <=> meso-2,6-Diaminoheptanedioate (R02735, EC 5.1.1.7). Catalysed by diaminopimelate epimerase: HQR01_07505.
* meso-2,6-Diaminoheptanedioate <=> L-Lysine. meso-2,6-Diaminoheptanedioate <=> L-Lysine + CO2 (R00451, EC 4.1.1.20). Catalysed by diaminopimelate decarboxylase: lysA (HQR01_01110), HQR01_10130.
* 2-Carboxy-2,5-dihydro-5-oxofuran-2-acetate <=> 2-Oxo-2,3-dihydrofuran-5-acetate. 2-Carboxy-2,5-dihydro-5-oxofuran-2-acetate <=> 2-Oxo-2,3-dihydrofuran-5-acetate + CO2 (R03470, EC 4.1.1.44). Catalysed by 4-carboxymuconolactone decarboxylase: HQR01_04890.
* D-Allose 6-phosphate <=> D-Allulose 6-phosphate (R09030, EC 5.3.1.6). Catalysed by ribose 5-phosphate isomerase B: rpiB.
* 3-Hydroxy-3-(4-methylpent-3-en-1-yl)glutaryl-CoA <=> 7-Methyl-3-oxo-6-octenoyl-CoA. 3-Hydroxy-3-(4-methylpent-3-en-1-yl)glutaryl-CoA <=> 7-Methyl-3-oxo-6-octenoyl-CoA + Acetate (R08090, EC 4.1.3.4). Catalysed by hydroxymethylglutaryl-CoA lyase: HQR01_09625.
* (2E)-5-Methylhexa-2,4-dienoyl-CoA <=> 3-Hydroxy-5-methylhex-4-enoyl-CoA. (2E)-5-Methylhexa-2,4-dienoyl-CoA + H2O <=> 3-Hydroxy-5-methylhex-4-enoyl-CoA (R08093, EC 4.2.1.17). Catalysed by enoyl-CoA hydratase: HQR01_12600.
* O-Phospho-L-serine <=> 3-Phosphonooxypyruvate. O-Phospho-L-serine + 2-Oxoglutarate <=> 3-Phosphonooxypyruvate + L-Glutamate (R04173, EC 2.6.1.52). Catalysed by phosphoserine aminotransferase: HQR01_01195.
* 2,3,4,5-Tetrahydrodipicolinate <=> (2S,4S)-4-Hydroxy-2,3,4,5-tetrahydrodipicolinate. 2,3,4,5-Tetrahydrodipicolinate + NAD+ + H2O <=> (2S,4S)-4-Hydroxy-2,3,4,5-tetrahydrodipicolinate + NADH + H+ (R04198, EC 1.17.1.8). Catalysed by 4-hydroxy-tetrahydrodipicolinate reductase: HQR01_14040.
* 2,3,4,5-Tetrahydrodipicolinate <=> (2S,4S)-4-Hydroxy-2,3,4,5-tetrahydrodipicolinate. 2,3,4,5-Tetrahydrodipicolinate + NADP+ + H2O <=> (2S,4S)-4-Hydroxy-2,3,4,5-tetrahydrodipicolinate + NADPH + H+ (R04199, EC 1.17.1.8). Catalysed by 4-hydroxy-tetrahydrodipicolinate reductase: HQR01_14040.
* Protoanemonin <=> cis-Acetylacrylate. Protoanemonin + H2O <=> cis-Acetylacrylate (R05510, EC 3.1.1.45). Catalysed by carboxymethylenebutenolidase: HQR01_05710, HQR01_13330.
* 2,3,4,5-Tetrahydrodipicolinate <=> N-Succinyl-2-L-amino-6-oxoheptanedioate. Succinyl-CoA + 2,3,4,5-Tetrahydrodipicolinate + H2O <=> CoA + N-Succinyl-2-L-amino-6-oxoheptanedioate (R04365, EC 2.3.1.117). Catalysed by 2,3,4,5-tetrahydropyridine-2,6-dicarboxylate N-succinyltransferase: dapD (HQR01_03445).
* N-Succinyl-LL-2,6-diaminoheptanedioate <=> N-Succinyl-2-L-amino-6-oxoheptanedioate. N-Succinyl-LL-2,6-diaminoheptanedioate + 2-Oxoglutarate <=> N-Succinyl-2-L-amino-6-oxoheptanedioate + L-Glutamate (R04475, EC 2.6.1.17). Catalysed by acetylornithine/N-succinyldiaminopimelate aminotransferase: HQR01_06425.
* cis-4-Carboxymethylenebut-2-en-4-olide <=> 2-Maleylacetate. cis-4-Carboxymethylenebut-2-en-4-olide + H2O <=> 2-Maleylacetate (R03893, EC 3.1.1.45). Catalysed by carboxymethylenebutenolidase: HQR01_05710, HQR01_13330.
* 1,2-Dichloroethane <=> 2-Chloroethanol. 1,2-Dichloroethane + H2O <=> 2-Chloroethanol + Hydrochloric acid (R05284, EC 3.8.1.5). Catalysed by haloalkane dehalogenase: HQR01_09785.
* Chloroacetaldehyde <=> Chloroacetic acid. Chloroacetaldehyde + NAD+ + H2O <=> Chloroacetic acid + NADH + H+ (R05286, EC 1.2.1.3). Catalysed by aldehyde dehydrogenase (NAD+): HQR01_13790.
* Chloroacetic acid <=> Glycolate. Chloroacetic acid + H2O <=> Glycolate + Hydrochloric acid (R05287, EC 3.8.1.2). Catalysed by 2-haloacid dehalogenase: HQR01_13895.
* trans-1,3-Dichloropropene <=> trans-3-Chloro-2-propene-1-ol. trans-1,3-Dichloropropene + H2O <=> trans-3-Chloro-2-propene-1-ol + Hydrochloric acid (R05367, EC 3.8.1.5). Catalysed by haloalkane dehalogenase: HQR01_09785.
* trans-3-Chloro-2-propene-1-ol <=> trans-3-Chloroallyl aldehyde. trans-3-Chloro-2-propene-1-ol + NAD+ <=> trans-3-Chloroallyl aldehyde + NADH + H+ (R05233, EC 1.1.1.1). Catalysed by S-(hydroxymethyl)glutathione dehydrogenase / alcohol dehydrogenase: HQR01_03435, HQR01_03945; alcohol dehydrogenase, propanol-preferring: HQR01_08110.
* trans-3-Chloroallyl aldehyde <=> trans-3-Chloroacrylic acid. trans-3-Chloroallyl aldehyde + H2O <=> trans-3-Chloroacrylic acid + 2 H+ (R05237, EC 1.2.1.3). Catalysed by aldehyde dehydrogenase (NAD+): HQR01_13790.
* cis-1,3-Dichloropropene <=> cis-3-Chloro-2-propene-1-ol. cis-1,3-Dichloropropene + H2O <=> cis-3-Chloro-2-propene-1-ol + Hydrochloric acid (R05368, EC 3.8.1.5). Catalysed by haloalkane dehalogenase: HQR01_09785.
* cis-3-Chloro-2-propene-1-ol <=> cis-3-Chloroallyl aldehyde. cis-3-Chloro-2-propene-1-ol + NAD+ <=> cis-3-Chloroallyl aldehyde + NADH + H+ (R05234, EC 1.1.1.1). Catalysed by S-(hydroxymethyl)glutathione dehydrogenase / alcohol dehydrogenase: HQR01_03435, HQR01_03945; alcohol dehydrogenase, propanol-preferring: HQR01_08110.
* cis-3-Chloroallyl aldehyde <=> cis-3-Chloroacrylic acid. cis-3-Chloroallyl aldehyde + H2O <=> cis-3-Chloroacrylic acid + 2 H+ (R05238, EC 1.2.1.3). Catalysed by aldehyde dehydrogenase (NAD+): HQR01_13790.
* 1,3,4,6-Tetrachloro-1,4-cyclohexadiene <=> 2,4,5-Trichloro-2,5-cyclohexadiene-1-ol. 1,3,4,6-Tetrachloro-1,4-cyclohexadiene + H2O <=> 2,4,5-Trichloro-2,5-cyclohexadiene-1-ol + Hydrochloric acid (R05369, EC 3.8.1.5). Catalysed by haloalkane dehalogenase: HQR01_09785.
* 2,4,5-Trichloro-2,5-cyclohexadiene-1-ol <=> 2,5-Dichloro-2,5-cyclohexadiene-1,4-diol. 2,4,5-Trichloro-2,5-cyclohexadiene-1-ol + H2O <=> 2,5-Dichloro-2,5-cyclohexadiene-1,4-diol + Hydrochloric acid (R05370, EC 3.8.1.5). Catalysed by haloalkane dehalogenase: HQR01_09785.
* Phenylpropanoate <=> cis-3-(Carboxy-ethyl)-3,5-cyclo-hexadiene-1,2-diol. Phenylpropanoate + Oxygen + NADH + H+ <=> cis-3-(Carboxy-ethyl)-3,5-cyclo-hexadiene-1,2-diol + NAD+ (R06782, EC 1.14.12.19). Catalysed by 3-phenylpropionate/trans-cinnamate dioxygenase ferredoxin reductase component: HQR01_05160.
* cis-2-Chloro-4-carboxymethylenebut-2-en-1,4-olide <=> 2-Chloromaleylacetate. cis-2-Chloro-4-carboxymethylenebut-2-en-1,4-olide + H2O <=> 2-Chloromaleylacetate (R05511, EC 3.1.1.45). Catalysed by carboxymethylenebutenolidase: HQR01_05710, HQR01_13330.
* trans-4-Carboxymethylenebut-2-en-4-olide <=> 2-Maleylacetate. trans-4-Carboxymethylenebut-2-en-4-olide + H2O <=> 2-Maleylacetate (R06838, EC 3.1.1.45). Catalysed by carboxymethylenebutenolidase: HQR01_05710, HQR01_13330.
* N-Cyclohexylformamide <=> Cyclohexyl isocyanide. N-Cyclohexylformamide <=> Cyclohexyl isocyanide + H2O (R05771, EC 4.2.1.103). Catalysed by cyclohexyl-isocyanide hydratase: HQR01_00910.
* (4S,7R)-4-Isopropenyl-7-methyl-2-oxo-oxepanone <=> (3S)-6-Hydroxy-3-isopropenyl-heptanoate. (4S,7R)-4-Isopropenyl-7-methyl-2-oxo-oxepanone + H2O <=> (3S)-6-Hydroxy-3-isopropenyl-heptanoate (R06392, EC 3.1.1.83). Catalysed by epsilon-lactone hydrolase: HQR01_03500.
* 2,5-Dichloro-carboxymethylenebut-2-en-4-olide <=> 2,5-Dichloro-4-oxohex-2-enedioate. 2,5-Dichloro-carboxymethylenebut-2-en-4-olide + H2O <=> 2,5-Dichloro-4-oxohex-2-enedioate (R06835, EC 3.1.1.45). Catalysed by carboxymethylenebutenolidase: HQR01_05710, HQR01_13330.
* 1-Hydroxymethylnaphthalene <=> 1-Naphthaldehyde. 1-Hydroxymethylnaphthalene + NAD+ <=> 1-Naphthaldehyde + NADH + H+ (R06917, EC 1.1.1.1). Catalysed by S-(hydroxymethyl)glutathione dehydrogenase / alcohol dehydrogenase: HQR01_03435, HQR01_03945; alcohol dehydrogenase, propanol-preferring: HQR01_08110.
* (2-Naphthyl)methanol <=> 2-Naphthaldehyde. (2-Naphthyl)methanol + NAD+ <=> 2-Naphthaldehyde + NADH + H+ (R06927, EC 1.1.1.1). Catalysed by S-(hydroxymethyl)glutathione dehydrogenase / alcohol dehydrogenase: HQR01_03435, HQR01_03945; alcohol dehydrogenase, propanol-preferring: HQR01_08110.
* 2-Phenylacetamide <=> Phenylacetic acid. 2-Phenylacetamide + H2O <=> Phenylacetic acid + Ammonia (R02540, EC 3.5.1.4). Catalysed by amidase: HQR01_02055, HQR01_10630, HQR01_11370.
* Phenylacetonitrile <=> Phenylacetic acid. Phenylacetonitrile + 2 H2O <=> Phenylacetic acid + Ammonia (R07855, EC 3.5.5.1). Catalysed by nitrilase: HQR01_04175, HQR01_10800.
* beta-1,2,3,4,5,6-Hexachlorocyclohexane <=> beta-2,3,4,5,6-Pentachlorocyclohexanol. beta-1,2,3,4,5,6-Hexachlorocyclohexane + H2O <=> beta-2,3,4,5,6-Pentachlorocyclohexanol + Hydrochloric acid (R07669, EC 3.8.1.5). Catalysed by haloalkane dehalogenase: HQR01_09785.
* beta-2,3,4,5,6-Pentachlorocyclohexanol <=> beta-2,3,5,6-Tetrachloro-1,4-cyclohexanediol. beta-2,3,4,5,6-Pentachlorocyclohexanol + H2O <=> beta-2,3,5,6-Tetrachloro-1,4-cyclohexanediol + Hydrochloric acid (R07670, EC 3.8.1.5). Catalysed by haloalkane dehalogenase: HQR01_09785.
* Thiobenzamide <=> Thiobenzamide S-oxide. Thiobenzamide + Oxygen + NADPH + H+ <=> Thiobenzamide S-oxide + NADP+ + H2O (R07836, EC 1.14.13.-). Catalysed by monooxygenase: HQR01_12300.
* Thiobenzamide S-oxide <=> Thiobenzamide S,S-dioxide. Thiobenzamide S-oxide + NADPH + H+ + Oxygen <=> Thiobenzamide S,S-dioxide + NADP+ + H2O (R07837, EC 1.14.13.-). Catalysed by monooxygenase: HQR01_12300.
* Benzonitrile <=> Benzoate. Benzonitrile + 2 H2O <=> Benzoate + Ammonia (R05591, EC 3.5.5.1). Catalysed by nitrilase: HQR01_04175, HQR01_10800.
* Benzamide <=> Benzoate. Benzamide + H2O <=> Benzoate + Ammonia (R05590, EC 3.5.1.4). Catalysed by amidase: HQR01_02055, HQR01_10630, HQR01_11370.
* Trinitrotoluene <=> 4-Hydroxylamino-2,6-dinitrotoluene. Trinitrotoluene + 2 NADPH + 2 H+ <=> 4-Hydroxylamino-2,6-dinitrotoluene + 2 NADP+ + H2O (R08014, EC 1.-.-.-). Catalysed by nitroreductase / dihydropteridine reductase: nfsB (HQR01_03655).
* Trinitrotoluene <=> 4-Hydroxylamino-2,6-dinitrotoluene. Trinitrotoluene + 2 NADH + 2 H+ <=> 4-Hydroxylamino-2,6-dinitrotoluene + 2 NAD+ + H2O (R08017, EC 1.-.-.-). Catalysed by nitroreductase / dihydropteridine reductase: nfsB.
* Trinitrotoluene <=> 2-Hydroxylamino-4,6-dinitrotoluene. Trinitrotoluene + 2 NADH + 2 H+ <=> 2-Hydroxylamino-4,6-dinitrotoluene + 2 NAD+ + H2O (R08042, EC 1.-.-.-). Catalysed by nitroreductase / dihydropteridine reductase: nfsB.
* 5-Fluoromuconolactone <=> 2-Maleylacetate. 5-Fluoromuconolactone + H2O <=> 2-Maleylacetate + Hydrofluoric acid (R08120, EC 3.1.1.45). Catalysed by carboxymethylenebutenolidase: HQR01_05710, HQR01_13330.
* 4-Fluoromuconolactone <=> 2-Maleylacetate. 4-Fluoromuconolactone + H2O <=> 2-Maleylacetate + Hydrofluoric acid (R08121, EC 3.1.1.45). Catalysed by carboxymethylenebutenolidase: HQR01_05710, HQR01_13330.
* 2,3,5-Trichlorodienelactone <=> 2,3,5-Trichloromaleylacetate. 2,3,5-Trichlorodienelactone + H2O <=> 2,3,5-Trichloromaleylacetate (R09136, EC 3.1.1.45). Catalysed by carboxymethylenebutenolidase: HQR01_05710, HQR01_13330.
* 3-Chloro-2-methyldienelactone <=> 3-Chloro-2-methylmaleylacetate. 3-Chloro-2-methyldienelactone + H2O <=> 3-Chloro-2-methylmaleylacetate (R09220, EC 3.1.1.45). Catalysed by carboxymethylenebutenolidase: HQR01_05710, HQR01_13330.
* 2-Chloro-5-methyl-cis-dienelactone <=> 2-Chloro-5-methylmaleylacetate. 2-Chloro-5-methyl-cis-dienelactone + H2O <=> 2-Chloro-5-methylmaleylacetate (R09222, EC 3.1.1.45). Catalysed by carboxymethylenebutenolidase: HQR01_05710, HQR01_13330.
* Methanesulfonic acid <=> Sulfite. Methanesulfonic acid + Reduced FMN + Oxygen <=> FMN + Sulfite + H2O + Formaldehyde (R10206, EC 1.14.14.34, 1.14.14.5). Catalysed by FMN reductase: HQR01_13715.

## Other genes on the map
* HQR01_13785: CoA transferase [K01796; EC 5.1.99.4]
* HQR01_00925: 2Fe-2S iron-sulfur cluster binding domain-containing protein [K04755]

## Modules complete in this genome
* Pentose phosphate pathway, non-oxidative phase, fructose-6P => ribose-5P (M00007)
* Entner-Doudoroff pathway, glucose-6P => glyceraldehyde-3P + pyruvate (M00008)
* Assimilatory nitrate reduction, nitrate => ammonia (M00531)
* CAM (Crassulacean acid metabolism), dark (M00168)
* CAM (Crassulacean acid metabolism), light (M00169)

## Related pathways
* Glycolysis / Gluconeogenesis; Citrate cycle (TCA cycle); Pentose phosphate pathway; Fructose and mannose metabolism; Ascorbate and aldarate metabolism; Purine metabolism; Glycine, serine and threonine metabolism; Lysine biosynthesis; Lysine degradation; Tyrosine metabolism; Phenylalanine metabolism; Chlorocyclohexane and chlorobenzene degradation; Benzoate degradation; Fluorobenzoate degradation; Inositol phosphate metabolism; Pyruvate metabolism; Toluene degradation; Chloroalkane and chloroalkene degradation; Naphthalene degradation; Aminobenzoate degradation; Glyoxylate and dicarboxylate metabolism; Nitrotoluene degradation; Styrene degradation; Methane metabolism; Carbon fixation by Calvin cycle; Other carbon fixation pathways; Vitamin B6 metabolism; Nicotinate and nicotinamide metabolism; Limonene degradation; Pinene, camphor and geraniol degradation; Nitrogen metabolism; Sulfur metabolism; Caprolactam degradation
